One subsystem of AGORA2 Salmonella enterica subsp enterica serovar Agona str 24 H 04, a genome-scale metabolic model of Salmonella enterica subsp enterica serovar Agona str 24 H 04, version 2.01: 3 reactions and 2 genes.

1. 3-Hydroxy-OPC4-CoA :NAD+ Oxidoreductase
   3-Hydroxy-OPC4-CoA + NAD+ ⇌ 3-Oxo-OPC4-CoA + H+ + NADH  (cytosol)
   Genes: SA24_RS25320 or SA24_RS22980

2. 3-Hydroxy-OPC6-CoA:NAD+ Oxidoreductase
   3-Hydroxy-OPC6-CoA + NAD+ ⇌ 3-Oxo-OPC6-CoA + H+ + NADH  (cytosol)
   Genes: SA24_RS22980 or SA24_RS25320

3. 3-Hydroxy-OPC8-CoA:NAD+ Oxidoreductase
   3-Hydroxy-OPC8-CoA + NAD+ ⇌ 3-Oxo-OPC8-CoA + H+ + NADH  (cytosol)
   Genes: SA24_RS25320 or SA24_RS22980

Subsystem: Fatty acid biosynthesis